One subsystem of bin29_SPAdes_re-assembly_contigs.fa_assembly.RAST.mdl (vicru93/Community-scale-metabolic-modelling-in-AD), a genome-scale metabolic model of an organism or community that the file does not name: 8 reactions and 12 genes.
The model file names no subsystems; reactions are grouped by the subsystem or pathway that their identifiers have in BiGG, VMH, KEGG or MetaCyc, so a group may be only a fragment of its pathway.

reaction | equation | compartment | EC | gene rule | PMID
UDP-N-acetylmuramoyl-L-alanyl-D-glutamyl-L-lysine:alanyl-D-alanine | ATP + Ala-Ala + UDP-N-acetylmuramoyl-L-alanyl-gamma-D-glutamyl-L-lysine -> ADP + Phosphate + H+ + UDPMurAc(oyl-L-Ala-D-gamma-Glu-L-Lys-D-Ala-D-Ala) | cytosol | 6.3.2.10 | bin29_SPAdes_re-assembly_contigs.fa_assembly.RAST.CDS.378 and bin29_SPAdes_re-assembly_contigs.fa_assembly.RAST.CDS.378_mRNA | -
UDPMurAc(oyl-L-Ala-D-gamma-Glu-L-Lys-D-Ala-D-Ala):undecaprenyl-phosphate phospho-N-acetylmuramoyl-pentapeptide-transferase | Undecaprenylphosphate + UDPMurAc(oyl-L-Ala-D-gamma-Glu-L-Lys-D-Ala-D-Ala) <-> UMP + MurAc(oyl-L-Ala-D-gamma-Glu-L-Lys-D-Ala-D-Ala)-diphospho- undecaprenol | cytosol | 2.7.8.13 | bin29_SPAdes_re-assembly_contigs.fa_assembly.RAST.CDS.377_mRNA and bin29_SPAdes_re-assembly_contigs.fa_assembly.RAST.CDS.377 | -
UDP-N-acetylmuramoyl-L-alanyl-gamma-D-glutamyl-meso-2,6-diaminopimeloyl-D-alanyl-D-alanine:undecaprenyl-phosphate phospho-N-acetylmuramoyl-pentapeptide-transferase | Undecaprenylphosphate + UDP-N-acetylmuramoyl-L-alanyl-D-glutamyl-6-carboxy-L-lysyl-D-alanyl- D-alanine <-> UMP + Undecaprenyl-diphospho-N-acetylmuramoyl-L-alanyl-D-glutamyl-meso-2-6-diaminopimeloyl-D-alanyl-D-alanine | cytosol | 2.7.8.13 | bin29_SPAdes_re-assembly_contigs.fa_assembly.RAST.CDS.377_mRNA and bin29_SPAdes_re-assembly_contigs.fa_assembly.RAST.CDS.377 | -
UDP-N-acetyl-D-glucosamine:undecaprenyl-diphospho-N-acetylmuramoyl-L-alanyl-gamma-D-glutamyl-meso-2,6-diaminopimeloyl-D-alanyl-D-alanine 4-beta-N-acetylglucosaminlytransferase | UDP-N-acetylglucosamine + Undecaprenyl-diphospho-N-acetylmuramoyl-L-alanyl-D-glutamyl-meso-2-6-diaminopimeloyl-D-alanyl-D-alanine <-> UDP + Undecaprenyl-diphospho-N-acetylmuramoyl--N-acetylglucosamine-L-ala-D-glu-meso-2-6-diaminopimeloyl-D-ala-D-ala | cytosol | 2.4.1.227 | bin29_SPAdes_re-assembly_contigs.fa_assembly.RAST.CDS.374 and bin29_SPAdes_re-assembly_contigs.fa_assembly.RAST.CDS.374_mRNA | -
Undecaprenyl-diphospho-N-acetylmuramoyl-(N-acetylglucosamine)- | ATP + NH3 + Undecaprenyl-diphospho-N-acetylmuramoyl--N-acetylglucosamine-L-ala-D-glu-meso-2-6-diaminopimeloyl-D-ala-D-ala -> ADP + Phosphate + H+ + Undecaprenyl-diphospho-N-acetylmuramoyl-(N-acetylglucosamine)-L-alanyl-D-glutaminyl-meso-2,6-diaminopimeloyl-D-alanyl-D-alanine | cytosol | 6.3.1.2 | bin29_SPAdes_re-assembly_contigs.fa_assembly.RAST.CDS.607_mRNA and bin29_SPAdes_re-assembly_contigs.fa_assembly.RAST.CDS.796_mRNA and bin29_SPAdes_re-assembly_contigs.fa_assembly.RAST.CDS.607 and bin29_SPAdes_re-assembly_contigs.fa_assembly.RAST.CDS.796 | -
UDP-N-acetyl-D-glucosamine:N-acetyl-alpha-D-muramyl(oyl-L-Ala-gamma-D-Glu-L-Lys-D-Ala-D-Ala)-diphosphoundecaprenol 4-beta-N-acetylglucosaminlytransferase | UDP-N-acetylglucosamine + MurAc(oyl-L-Ala-D-gamma-Glu-L-Lys-D-Ala-D-Ala)-diphospho- undecaprenol <-> UDP + Undecaprenyl-diphospho-N-acetylmuramoyl-(N-acetylglucosamine)-L-alanyl-gamma-D-glutamyl-L-lysyl-D-alanyl-D-alanine | cytosol | 2.4.1.227 | bin29_SPAdes_re-assembly_contigs.fa_assembly.RAST.CDS.374 and bin29_SPAdes_re-assembly_contigs.fa_assembly.RAST.CDS.374_mRNA | -
Undecaprenyl-diphospho-N-acetylmuramoyl-(N-acetylglucosamine)-L-alanyl-gamma-D-glutamyl-L-lysyl-D-alanyl-D-alanine:ammonia ligase (ADP-forming) | ATP + NH3 + Undecaprenyl-diphospho-N-acetylmuramoyl-(N-acetylglucosamine)-L-alanyl-gamma-D-glutamyl-L-lysyl-D-alanyl-D-alanine -> ADP + Phosphate + H+ + Undecaprenyl-diphospho-N-acetylmuramoyl-(N-acetylglucosamine)-L-alanyl-D-isoglutaminyl-L-lysyl-D-alanyl-D-alanine | cytosol | 6.3.5.- | bin29_SPAdes_re-assembly_contigs.fa_assembly.RAST.CDS.607_mRNA and bin29_SPAdes_re-assembly_contigs.fa_assembly.RAST.CDS.796_mRNA and bin29_SPAdes_re-assembly_contigs.fa_assembly.RAST.CDS.607 and bin29_SPAdes_re-assembly_contigs.fa_assembly.RAST.CDS.796 | -
Undecaprenyl-diphosphate phosphohydrolase | H2O + Bactoprenyl diphosphate -> Phosphate + 2 H+ + Undecaprenylphosphate | cytosol | 3.6.1.27 | bin29_SPAdes_re-assembly_contigs.fa_assembly.RAST.CDS.608_mRNA and bin29_SPAdes_re-assembly_contigs.fa_assembly.RAST.CDS.608 | -

Subsystem: Peptidoglycan biosynthesis